Pentose phosphate pathway in Campylobacter coli 2698
Subsystem of AGORA2 Campylobacter coli 2698, a genome-scale metabolic model of Campylobacter coli 2698, version 2.01. It holds 8 reactions and 11 genes.

1. Sedoheptulose 1,7-bisphosphate D-glyceraldehyde-3-phosphate-lyase (FBA3), EC 4.1.2.13
   Sedoheptulose 1,7-bisphosphate ⇌ Dihydroxyacetone phosphate + D-Erythrose 4-phosphate  (cytosol)
   Genes: CCO117_RS05935

2. Transaldolase (TALA), EC 2.2.1.2
   Glyceraldehyde 3-phosphate + Sedoheptulose 7-phosphate ⇌ D-Erythrose 4-phosphate + D-Fructose 6-phosphate  (cytosol)
   Genes: 887321.3.100_41.peg

3. Transketolase (TKT2), EC 2.2.1.1
   D-Erythrose 4-phosphate + D-xylulose 5-phosphate(2-) ⇌ D-Fructose 6-phosphate + Glyceraldehyde 3-phosphate  (cytosol)
   Genes: 887321.3.6_42.peg

4. D-xylulose-5-phosphate:thiamin diphosphate glycolaldehydetransferase (TDPGAT)
   H+ + Thiamine diphosphate + D-xylulose 5-phosphate(2-) ⇌ alpha,beta-Dihydroxyethyl-ThDP + Glyceraldehyde 3-phosphate  (cytosol)
   Genes: WP_002778183.1

5. Transketolase (TKT1), EC 2.2.1.1
   alpha-D-Ribose 5-phosphate + D-xylulose 5-phosphate(2-) ⇌ Glyceraldehyde 3-phosphate + Sedoheptulose 7-phosphate  (cytosol)
   Genes: 887321.3.6_42.peg

6. Phosphoribosylpyrophosphate Synthetase (PRPPS), EC 2.7.6.1
   ATP + alpha-D-Ribose 5-phosphate ⇌ AMP + H+ + 5-Phospho-alpha-D-ribose 1-diphosphate  (cytosol)
   Genes: CCO117_RS00665 or WP_002799382.1

7. Ribose-5-Phosphate Isomerase (RPI), EC 5.3.1.6
   alpha-D-Ribose 5-phosphate ⇌ D-ribulose 5-phosphate(2-)  (cytosol)
   Genes: 887321.3.1464_40.peg

8. Ribulose 5-Phosphate 3-Epimerase (RPE), EC 5.1.3.1
   D-ribulose 5-phosphate(2-) ⇌ D-xylulose 5-phosphate(2-)  (cytosol)
   Genes: (rpe or CCO117_RS05395) or (WP_002799455.1 or CCO117_RS00205)

Genes: CCO117_RS05935, CCO117_RS00665, WP_002799382.1, rpe, CCO117_RS05395, WP_002799455.1, CCO117_RS00205, 887321.3.1464_40.peg, 887321.3.100_41.peg, WP_002778183.1, 887321.3.6_42.peg